1163743.3 (emmamglass/PATHGENN): Biotin metabolism
Organism: Helicobacter pylori HUP-B14
6 reactions and 5 genes.
The model file names no subsystems; reactions are grouped by the subsystem or pathway that their identifiers have in BiGG, VMH, KEGG or MetaCyc, so a group may be only a fragment of its pathway.
Gene identifiers with a prefix, such as hcn:HPB14_05375, appear to be sequence matches in KEGG and can belong to other species.

reaction | equation | compartment | EC | gene rule | PMID
Biotin:CoA ligase (AMP-forming) | BIOT + ATP → Biotinyl-5-AMP + PPi | cytosol | 6.2.1.11, 6.3.4.10, 6.3.4.11 | hcn:HPB14_05375 | -
Biotinyl-5'-AMP:apo-[carboxylase] ligase (AMP-forming) | Apo-[carboxylase] + Biotinyl-5-AMP ⇌ Holo-[carboxylase] + AMP + 2 H+ | cytosol | 6.3.4.10, 6.3.4.11, 6.3.4.15 | hcn:HPB14_05375 | -
S-Adenosyl-L-Methionine:Malonyl-Coa O-Methyltransferase | S-Adenosyl-L-methionine + Malonyl-CoA ⇌ Malonyl-CoA methyl ester + S-Adenosyl-homocysteine | cytosol | 2.1.1.197 | hcn:HPB14_05965 | -
6-Carboxyhexanoyl-Coa:L-Alanine C-Carboxyhexanoyltransferase (Decarboxylating) | Pimeloyl-CoA + L-Alanine + H+ ⇌ 8-Amino-7-oxononanoate + CoA + CO2 | cytosol | 2.3.1.47 | hcn:HPB14_03695 | -
7,8-diaminonanoate transaminase | 8-Amino-7-oxononanoate + S-Adenosyl-L-methionine ⇌ 7-8-Diaminononanoate + S-Adenosyl-4-methylthio-2-oxobutanoate | cytosol | 2.6.1.62 | hcn:HPB14_04745 | -
7,8-Diaminononanoate:carbon-dioxide cyclo-ligase | ATP + CO2 + 7-8-Diaminononanoate → Dethiobiotin + ADP + Phosphate + 3 H+ | cytosol | 6.3.3.3 | hcn:HPB14_00140 | -